A KEGG organism pathway
Organism: Elizabethkingia anophelis FMS-007 (Prokaryotes > Bacteria > Bacteroidota > Elizabethkingia)
Projected from a reference pathway through KEGG orthologs, so not all of it need apply to this organism.

## Reaction sequence 1
Step 1: Acetyl-CoA + Oxaloacetate <=> Citrate. Citrate + CoA <=> Acetyl-CoA + H2O + Oxaloacetate (R00351, EC 2.3.3.1). Catalysed by citrate synthase: gltA (M876_15260).
Step 2: Citrate <=> Isocitrate. Citrate <=> cis-Aconitate + H2O (R01325, EC 4.2.1.3). Catalysed by aconitate hydratase: M876_06260, M876_16095. Then: Isocitrate <=> cis-Aconitate + H2O (R01900, EC 4.2.1.3). Catalysed by aconitate hydratase: M876_06260, M876_16095. Alternatively: Citrate <=> Isocitrate (R01324, EC 4.2.1.3). Catalysed by aconitate hydratase: M876_06260, M876_16095.
Step 3: Isocitrate => 2-Oxoglutarate. Isocitrate + NADP+ <=> Oxalosuccinate + NADPH + H+ (R01899, EC 1.1.1.42). Catalysed by isocitrate dehydrogenase: M876_10345. Then: Oxalosuccinate <=> 2-Oxoglutarate + CO2 (R00268, EC 1.1.1.42). Catalysed by isocitrate dehydrogenase: M876_10345. Alternatively: Isocitrate + NADP+ <=> 2-Oxoglutarate + CO2 + NADPH + H+ (R00267, EC 1.1.1.42). Catalysed by isocitrate dehydrogenase: M876_10345.
Step 4: 2-Oxoglutarate + Enzyme N6-(lipoyl)lysine => [Dihydrolipoyllysine-residue succinyltransferase] S-succinyldihydrolipoyllysine. 2-Oxoglutarate + Thiamin diphosphate <=> 3-Carboxy-1-hydroxypropyl-ThPP + CO2 (R00621, EC 1.2.4.2). Catalysed by 2-oxoglutarate dehydrogenase E1 component: M876_06860. Then: 3-Carboxy-1-hydroxypropyl-ThPP + Enzyme N6-(lipoyl)lysine <=> [Dihydrolipoyllysine-residue succinyltransferase] S-succinyldihydrolipoyllysine + Thiamin diphosphate (R03316, EC 1.2.4.2). Catalysed by 2-oxoglutarate dehydrogenase E1 component: M876_06860. Alternatively: 2-Oxoglutarate + Enzyme N6-(lipoyl)lysine <=> [Dihydrolipoyllysine-residue succinyltransferase] S-succinyldihydrolipoyllysine + CO2 (R01700, EC 1.2.4.2). Catalysed by 2-oxoglutarate dehydrogenase E1 component: M876_06860.
Step 5: [Dihydrolipoyllysine-residue succinyltransferase] S-succinyldihydrolipoyllysine <=> Succinyl-CoA + Enzyme N6-(dihydrolipoyl)lysine. Succinyl-CoA + Enzyme N6-(dihydrolipoyl)lysine <=> CoA + [Dihydrolipoyllysine-residue succinyltransferase] S-succinyldihydrolipoyllysine (R02570, EC 2.3.1.61). Catalysed by 2-oxoglutarate dehydrogenase E2 component (dihydrolipoamide succinyltransferase): M876_06865, M876_09320.
Step 6: Enzyme N6-(dihydrolipoyl)lysine <=> Enzyme N6-(lipoyl)lysine. Enzyme N6-(dihydrolipoyl)lysine + NAD+ <=> Enzyme N6-(lipoyl)lysine + NADH + H+ (R07618, EC 1.8.1.4). Catalysed by dihydrolipoyl dehydrogenase: M876_02805, M876_09045, M876_09745.
Step 7: Succinyl-CoA <=> Succinate. ATP + Succinate + CoA <=> ADP + Orthophosphate + Succinyl-CoA (R00405, EC 6.2.1.5). Catalysed by succinyl-CoA synthetase alpha subunit: M876_11215; succinyl-CoA synthetase beta subunit: sucC (M876_01710).
Step 8: Succinate <=> Fumarate. Quinone + Succinate <=> Hydroquinone + Fumarate (R02164, EC 1.3.5.1). Catalysed by succinate dehydrogenase flavoprotein subunit: sdhA (M876_00555), sdhA (M876_02710); succinate dehydrogenase iron-sulfur subunit: M876_00560, M876_02715; succinate dehydrogenase cytochrome b subunit: M876_00550, M876_02705.
Step 9: Fumarate <=> (S)-Malate. (S)-Malate <=> Fumarate + H2O (R01082, EC 4.2.1.2). Catalysed by fumarate hydratase, class I: M876_16395; fumarate hydratase, class II: M876_16410.
Step 10: (S)-Malate => Oxaloacetate. (S)-Malate + NAD+ <=> Oxaloacetate + NADH + H+ (R00342, EC 1.1.1.37). Catalysed by malate dehydrogenase: M876_02175. Alternatively: (S)-Malate + Quinone <=> Oxaloacetate + Hydroquinone (R00361, EC 1.1.5.4). Catalysed by malate dehydrogenase (quinone): M876_04155.

## Reaction sequence 2
Step 1: Pyruvate + Thiamin diphosphate => 2-(alpha-Hydroxyethyl)thiamine diphosphate. Pyruvate + Thiamin diphosphate <=> 2-(alpha-Hydroxyethyl)thiamine diphosphate + CO2 (R00014, EC 1.2.4.1). Catalysed by pyruvate dehydrogenase E1 component subunit alpha: M876_07090; pyruvate dehydrogenase E1 component subunit beta: M876_01180.
Step 2: 2-(alpha-Hydroxyethyl)thiamine diphosphate + Enzyme N6-(lipoyl)lysine <=> [Dihydrolipoyllysine-residue acetyltransferase] S-acetyldihydrolipoyllysine + Thiamin diphosphate (R03270, EC 1.2.4.1). Catalysed by pyruvate dehydrogenase E1 component subunit alpha: M876_07090; pyruvate dehydrogenase E1 component subunit beta: M876_01180.
Step 3: [Dihydrolipoyllysine-residue acetyltransferase] S-acetyldihydrolipoyllysine <=> Acetyl-CoA + Enzyme N6-(dihydrolipoyl)lysine. Acetyl-CoA + Enzyme N6-(dihydrolipoyl)lysine <=> CoA + [Dihydrolipoyllysine-residue acetyltransferase] S-acetyldihydrolipoyllysine (R02569, EC 2.3.1.12). Catalysed by pyruvate dehydrogenase E2 component (dihydrolipoyllysine-residue acetyltransferase): M876_07095.
- Alternative to steps 1-3: Pyruvate => Acetyl-CoA. Pyruvate + CoA + NAD+ <=> Acetyl-CoA + CO2 + NADH + H+ (R00209, EC 1.2.1.104). Catalysed by pyruvate dehydrogenase E1 component subunit alpha: M876_07090; pyruvate dehydrogenase E1 component subunit beta: M876_01180; dihydrolipoyl dehydrogenase: M876_02805, M876_09045, M876_09745; pyruvate dehydrogenase E2 component (dihydrolipoyllysine-residue acetyltransferase): M876_07095.
Step 4: Enzyme N6-(dihydrolipoyl)lysine <=> Enzyme N6-(lipoyl)lysine. Reaction R07618 (M876_02805, M876_09045, M876_09745), as in step 6 of reaction sequence 1.

## Further reactions
- Oxaloacetate => Phosphoenolpyruvate. ATP + Oxaloacetate <=> ADP + Phosphoenolpyruvate + CO2 (R00341, EC 4.1.1.49). Catalysed by phosphoenolpyruvate carboxykinase (ATP): M876_15695.

## Compounds on the reference map, across all species
Pyruvate; Acetyl-CoA; 2-Oxoglutarate; Oxaloacetate; Succinate; Thiamin diphosphate; Phosphoenolpyruvate; Succinyl-CoA; Fumarate; (S)-Malate; Citrate; Isocitrate; cis-Aconitate; 2-(alpha-Hydroxyethyl)thiamine diphosphate; Oxalosuccinate; 3-Carboxy-1-hydroxypropyl-ThPP; Enzyme N6-(lipoyl)lysine; Enzyme N6-(dihydrolipoyl)lysine; [Dihydrolipoyllysine-residue succinyltransferase] S-succinyldihydrolipoyllysine; [Dihydrolipoyllysine-residue acetyltransferase] S-acetyldihydrolipoyllysine

The pathway described above: Citrate cycle (TCA cycle) - Elizabethkingia anophelis FMS-007
KEGG pathway emn00020
Class: Metabolism > Carbohydrate metabolism

The citrate cycle (TCA cycle, Krebs cycle) is an important aerobic pathway for the final steps of the oxidation of carbohydrates and fatty acids. The cycle starts with acetyl-CoA, the activated form of acetate, derived from glycolysis and pyruvate oxidation for carbohydrates and from beta oxidation of fatty acids. The two-carbon acetyl group in acetyl-CoA is transferred to the four-carbon compound of oxaloacetate to form the six-carbon compound of citrate. In a series of reactions two carbons in citrate are oxidized to CO2 and the reaction pathway supplies NADH for use in the oxidative phosphorylation and other metabolic processes. The pathway also supplies important precursor metabolites including 2-oxoglutarate. At the end of the cycle the remaining four-carbon part is transformed back to oxaloacetate. According to the genome sequence data, many organisms seem to lack genes for the full cycle, but contain genes for specific segments.

## Modules complete in this genome
- Citrate cycle, first carbon oxidation, oxaloacetate => 2-oxoglutarate (M00010)
- Citrate cycle, second carbon oxidation, 2-oxoglutarate => oxaloacetate (M00011)
- Gluconeogenesis, oxaloacetate => fructose-6P (M00003)
- Citrate cycle (TCA cycle, Krebs cycle) (M00009)
- Pyruvate oxidation, pyruvate => acetyl-CoA (M00307)

## Related pathways
- Glycolysis / Gluconeogenesis; Ascorbate and aldarate metabolism; Fatty acid biosynthesis; Fatty acid elongation; Fatty acid degradation; Oxidative phosphorylation; Arginine biosynthesis; Alanine, aspartate and glutamate metabolism; Valine, leucine and isoleucine degradation; Tyrosine metabolism; D-Amino acid metabolism; Glyoxylate and dicarboxylate metabolism
